Pentose and glucuronate interconversions in Halobacterium salinarum (strain ATCC 700922 / JCM 11081 / NRC-1)
Subsystem of Path2Models BMID000000140254, a genome-scale metabolic model of Halobacterium salinarum (strain ATCC 700922 / JCM 11081 / NRC-1). It holds 2 reactions and 3 genes.
The model assigns no subsystems; reactions are grouped by the KEGG pathway of their KEGG reaction, so a group may be only a fragment of its pathway. Arrows are two-way because the pipeline did not curate directions.

1. UDP-glucose:NAD+ 6-oxidoreductase (MNXR24865_i), EC 1.1.1.22
   H2O + UDP-D-glucose(2-) + 2 NAD(+) <=> 3 H(+) + 2 NADH(2-) + UDP-alpha-D-glucuronate(3-)  (intracellular)
   Genes: aglM or aglM

2. 2,5-dioxopentanoate:NADP+ 5-oxidoreductase (MNXR5727_i), EC 1.2.1.-, 1.2.1.26, 1.2.1.3
   H2O + NADP(+) + 2,5-dioxopentanoate <=> 2 H(+) + 2-oxoglutarate + NADPH  (intracellular)
   Genes: VNG_RS03030 or VNG_RS09835